# Microbial metabolism in diverse environments - Chryseobacterium sp. StRB126 (part 1 of 2)
KEGG pathway chz01120
Organism: Chryseobacterium sp. StRB126 (Prokaryotes > Bacteria > Bacteroidota > Chryseobacterium)
Derived from the reference map by orthology, which does not show that the pathway is active here.
Class: Pathway map

Pentose phosphate pathway (Pentose phosphate cycle) (module M00004, complete in this genome):
(1) beta-D-Glucose 6-phosphate <=> D-Glucono-1,5-lactone 6-phosphate. beta-D-Glucose 6-phosphate + NADP+ <=> D-Glucono-1,5-lactone 6-phosphate + NADPH + H+ (R02736, EC 1.1.1.363, 1.1.1.49). Catalysed by glucose-6-phosphate 1-dehydrogenase: CHSO_3428. Alternatively: beta-D-Glucose 6-phosphate + NAD+ <=> D-Glucono-1,5-lactone 6-phosphate + NADH + H+ (R10907, EC 1.1.1.363). Catalysed by glucose-6-phosphate 1-dehydrogenase: CHSO_3428.
(2) D-Glucono-1,5-lactone 6-phosphate <=> 6-Phospho-D-gluconate. D-Glucono-1,5-lactone 6-phosphate + H2O <=> 6-Phospho-D-gluconate (R02035, EC 3.1.1.31). Catalysed by 6-phosphogluconolactonase: CHSO_3427; 6-phosphogluconolactonase: CHSO_3042.
(3) 6-Phospho-D-gluconate <=> D-Ribulose 5-phosphate. 6-Phospho-D-gluconate + NADP+ <=> D-Ribulose 5-phosphate + CO2 + NADPH + H+ (R01528, EC 1.1.1.44). Catalysed by 6-phosphogluconate dehydrogenase: CHSO_3429. Alternatively: 6-Phospho-D-gluconate + NAD+ <=> D-Ribulose 5-phosphate + CO2 + NADH + H+ (R10221, EC 1.1.1.343). Catalysed by 6-phosphogluconate dehydrogenase: CHSO_3429.
(4) D-Ribulose 5-phosphate <=> D-Xylulose 5-phosphate (R01529, EC 5.1.3.1). Catalysed by ribulose-phosphate 3-epimerase: CHSO_2237.
(5) From the product of step 3: D-Ribulose 5-phosphate <=> D-Ribose 5-phosphate. D-Ribose 5-phosphate <=> D-Ribulose 5-phosphate (R01056, EC 5.3.1.6). Catalysed by ribose 5-phosphate isomerase B: CHSO_0550.
(6) D-Ribose 5-phosphate + D-Xylulose 5-phosphate <=> Sedoheptulose 7-phosphate + D-Glyceraldehyde 3-phosphate. Sedoheptulose 7-phosphate + D-Glyceraldehyde 3-phosphate <=> D-Ribose 5-phosphate + D-Xylulose 5-phosphate (R01641, EC 2.2.1.1). Catalysed by transketolase: CHSO_1153, CHSO_1154.
(7) Sedoheptulose 7-phosphate + D-Glyceraldehyde 3-phosphate <=> D-Erythrose 4-phosphate + D-Fructose 6-phosphate (R08575, EC 2.2.1.2). Catalysed by transaldolase: talA2 (CHSO_2985), CHSO_3279.
(8) D-Erythrose 4-phosphate + D-Xylulose 5-phosphate <=> D-Fructose 6-phosphate + D-Glyceraldehyde 3-phosphate. D-Fructose 6-phosphate + D-Glyceraldehyde 3-phosphate <=> D-Erythrose 4-phosphate + D-Xylulose 5-phosphate (R01067, EC 2.2.1.1). Catalysed by transketolase: CHSO_1153, CHSO_1154.
(9) D-Fructose 6-phosphate <=> alpha-D-Glucose 6-phosphate. alpha-D-Glucose 6-phosphate <=> D-Fructose 6-phosphate (R13199, EC 5.3.1.9). Catalysed by glucose-6-phosphate isomerase: CHSO_4753.
(10) alpha-D-Glucose 6-phosphate <=> beta-D-Glucose 6-phosphate (R02739, EC 5.3.1.9). Catalysed by glucose-6-phosphate isomerase: CHSO_4753.

CAM (Crassulacean acid metabolism), dark (module M00168, complete in this genome):
(1) Phosphoenolpyruvate + CO2 <=> Oxaloacetate. Orthophosphate + Oxaloacetate <=> H2O + Phosphoenolpyruvate + CO2 (R00345, EC 4.1.1.31). Catalysed by phosphoenolpyruvate carboxylase: CHSO_1823.
(2) Oxaloacetate <=> (S)-Malate. (S)-Malate + NAD+ <=> Oxaloacetate + NADH + H+ (R00342, EC 1.1.1.37). Catalysed by malate dehydrogenase: CHSO_3895.

Reductive pentose phosphate cycle (Calvin cycle) (module M00165, partly present):
(1) CO2 + D-Ribulose 1,5-bisphosphate <=> 3-Phospho-D-glycerate. Reaction R00024. No gene is listed for this step.
(2) 3-Phospho-D-glycerate <=> 3-Phospho-D-glyceroyl phosphate. ATP + 3-Phospho-D-glycerate <=> ADP + 3-Phospho-D-glyceroyl phosphate (R01512, EC 2.7.2.3). Catalysed by phosphoglycerate kinase: CHSO_0549.
(3) 3-Phospho-D-glyceroyl phosphate <=> D-Glyceraldehyde 3-phosphate. D-Glyceraldehyde 3-phosphate + Orthophosphate + NAD+ <=> 3-Phospho-D-glyceroyl phosphate + NADH + H+ (R01061, EC 1.2.1.12). Catalysed by glyceraldehyde 3-phosphate dehydrogenase (phosphorylating): gap (CHSO_4267).
(4) D-Glyceraldehyde 3-phosphate <=> Glycerone phosphate (R01015, EC 5.3.1.1). Catalysed by triosephosphate isomerase (TIM): CHSO_1533.
(5) D-Glyceraldehyde 3-phosphate + Glycerone phosphate <=> D-Fructose 1,6-bisphosphate. D-Fructose 1,6-bisphosphate <=> Glycerone phosphate + D-Glyceraldehyde 3-phosphate (R01068, EC 4.1.2.13). Catalysed by fructose-bisphosphate aldolase, class II: CHSO_0484; fructose-bisphosphate aldolase, class I: CHSO_3393.
(6) D-Fructose 1,6-bisphosphate <=> D-Fructose 6-phosphate. D-Fructose 1,6-bisphosphate + H2O <=> D-Fructose 6-phosphate + Orthophosphate (R00762, EC 3.1.3.11). Catalysed by fructose-1,6-bisphosphatase I: CHSO_3791.
(7) D-Fructose 6-phosphate + D-Glyceraldehyde 3-phosphate <=> D-Erythrose 4-phosphate + D-Xylulose 5-phosphate. Reaction R01067 (CHSO_1153, CHSO_1154), as in step 8 of module M00004.
(8) D-Erythrose 4-phosphate + Glycerone phosphate <=> Sedoheptulose 1,7-bisphosphate. Sedoheptulose 1,7-bisphosphate <=> Glycerone phosphate + D-Erythrose 4-phosphate (R01829, EC 4.1.2.13). Catalysed by fructose-bisphosphate aldolase, class II: CHSO_0484; fructose-bisphosphate aldolase, class I: CHSO_3393.
(9) From the product of step 7: D-Erythrose 4-phosphate + D-Fructose 6-phosphate <=> Sedoheptulose 7-phosphate + D-Glyceraldehyde 3-phosphate. Reaction R08575 (talA2, CHSO_3279), as in step 7 of module M00004.
(10) From the product of step 8: Sedoheptulose 1,7-bisphosphate <=> Sedoheptulose 7-phosphate. Reaction R01845. No gene is listed for this step.
(11) Sedoheptulose 7-phosphate + D-Glyceraldehyde 3-phosphate <=> D-Ribose 5-phosphate + D-Xylulose 5-phosphate. Reaction R01641 (CHSO_1153, CHSO_1154), as in step 6 of module M00004.
(12) D-Ribose 5-phosphate <=> D-Ribulose 5-phosphate. Reaction R01056 (CHSO_0550), as in step 5 of module M00004.
(13) From the product of step 11: D-Xylulose 5-phosphate <=> D-Ribulose 5-phosphate. Reaction R01529 (CHSO_2237), as in step 4 of module M00004.
(14) D-Ribulose 5-phosphate <=> D-Ribulose 1,5-bisphosphate. Reaction R01523. No gene is listed for this step.

Reductive citrate cycle (Arnon-Buchanan cycle) (module M00173, partly present):
(1) Acetyl-CoA <=> Pyruvate. Reaction R01196 or R10866. No gene is listed for this step.
(2) Pyruvate <=> Phosphoenolpyruvate. Reaction R00199 or R00206. No gene is listed for this step.
(3) Phosphoenolpyruvate <=> Oxaloacetate. Reaction R00345 (CHSO_1823), as in step 1 of module M00168.
(4) Oxaloacetate <=> (S)-Malate. Reaction R00342 (CHSO_3895), as in step 2 of module M00168.
(5) (S)-Malate <=> Fumarate. (S)-Malate <=> Fumarate + H2O (R01082, EC 4.2.1.2). Catalysed by fumarate hydratase, class I: CHSO_4788; fumarate hydratase, class II: CHSO_4789.
(6) Fumarate <=> Succinate. Quinone + Succinate <=> Hydroquinone + Fumarate (R02164, EC 1.3.5.1). Catalysed by succinate dehydrogenase flavoprotein subunit: CHSO_3902, CHSO_4475; succinate dehydrogenase iron-sulfur subunit: frdB2 (CHSO_3903), CHSO_4474; succinate dehydrogenase cytochrome b subunit: CHSO_3901, CHSO_4476.
(7) Succinate <=> Succinyl-CoA. ATP + Succinate + CoA <=> ADP + Orthophosphate + Succinyl-CoA (R00405, EC 6.2.1.5). Catalysed by succinyl-CoA synthetase alpha subunit: CHSO_3973; succinyl-CoA synthetase beta subunit: CHSO_4255.
(8) Succinyl-CoA <=> 2-Oxoglutarate. Reaction R01197. No gene is listed for this step.
(9) 2-Oxoglutarate <=> Isocitrate. Isocitrate + NADP+ <=> 2-Oxoglutarate + CO2 + NADPH + H+ (R00267, EC 1.1.1.42). Catalysed by isocitrate dehydrogenase: CHSO_3119.
(10) Isocitrate <=> cis-Aconitate. Isocitrate <=> cis-Aconitate + H2O (R01900, EC 4.2.1.3). Catalysed by aconitate hydratase 2 / 2-methylisocitrate dehydratase: CHSO_4705; aconitate hydratase A / 2-methylisocitrate dehydratase: CHSO_4706.
(11) cis-Aconitate <=> Citrate. Citrate <=> cis-Aconitate + H2O (R01325, EC 4.2.1.3). Catalysed by aconitate hydratase 2 / 2-methylisocitrate dehydratase: CHSO_4705; aconitate hydratase A / 2-methylisocitrate dehydratase: CHSO_4706.
(12) Citrate <=> (3S)-Citryl-CoA. Reaction R01322. No gene is listed for this step.
(13) (3S)-Citryl-CoA <=> Oxaloacetate + Acetyl-CoA. Reaction R00354. No gene is listed for this step.

Phenylacetate degradation, phenylaxetate => acetyl-CoA/succinyl-CoA (module M00878, partly present):
(1) Phenylacetic acid <=> Phenylacetyl-CoA. ATP + Phenylacetic acid + CoA <=> AMP + Diphosphate + Phenylacetyl-CoA (R02539, EC 6.2.1.30). Catalysed by phenylacetate-CoA ligase: paaK2 (CHSO_0742), paaK3 (CHSO_4672).
(2) Phenylacetyl-CoA <=> 2-(1,2-Epoxy-1,2-dihydrophenyl)acetyl-CoA. Phenylacetyl-CoA + Oxygen + NADPH + H+ <=> 2-(1,2-Epoxy-1,2-dihydrophenyl)acetyl-CoA + H2O + NADP+ (R09838, EC 1.14.13.149). Catalysed by ring-1,2-phenylacetyl-CoA epoxidase subunit PaaA: paaG2 (CHSO_0745); ring-1,2-phenylacetyl-CoA epoxidase subunit PaaB: paaH (CHSO_0746); ring-1,2-phenylacetyl-CoA epoxidase subunit PaaC: paaI (CHSO_0747); ring-1,2-phenylacetyl-CoA epoxidase subunit PaaD: paaJ (CHSO_0748).
(3) 2-(1,2-Epoxy-1,2-dihydrophenyl)acetyl-CoA <=> 2-Oxepin-2(3H)-ylideneacetyl-CoA (R09837, EC 5.3.3.18). Catalysed by 2-(1,2-epoxy-1,2-dihydrophenyl)acetyl-CoA isomerase: CHSO_0749.
(4) 2-Oxepin-2(3H)-ylideneacetyl-CoA <=> 3-Oxo-5,6-dehydrosuberyl-CoA semialdehyde. 2-Oxepin-2(3H)-ylideneacetyl-CoA + H2O <=> 3-Oxo-5,6-dehydrosuberyl-CoA semialdehyde (R09836, EC 3.3.2.12). Catalysed by oxepin-CoA hydrolase / 3-oxo-5,6-dehydrosuberyl-CoA semialdehyde dehydrogenase: paaN (CHSO_0758).
(5) 3-Oxo-5,6-dehydrosuberyl-CoA semialdehyde <=> 3-Oxo-5,6-dehydrosuberyl-CoA. 3-Oxo-5,6-dehydrosuberyl-CoA semialdehyde + NADP+ + H2O <=> 3-Oxo-5,6-dehydrosuberyl-CoA + NADPH + H+ (R09820, EC 1.2.1.91). Catalysed by oxepin-CoA hydrolase / 3-oxo-5,6-dehydrosuberyl-CoA semialdehyde dehydrogenase: paaN.
(6) 3-Oxo-5,6-dehydrosuberyl-CoA <=> 5-Carboxy-2-pentenoyl-CoA. 3-Oxo-5,6-dehydrosuberyl-CoA + CoA <=> 5-Carboxy-2-pentenoyl-CoA + Acetyl-CoA (R09839, EC 2.3.1.223). Catalysed by 2-(1,2-epoxy-1,2-dihydrophenyl)acetyl-CoA isomerase: CHSO_0749.
(7) 5-Carboxy-2-pentenoyl-CoA <=> (3S)-3-Hydroxyadipyl-CoA. Reaction R06942. No gene is listed for this step.
(8) (3S)-3-Hydroxyadipyl-CoA <=> 3-Oxoadipyl-CoA. (3S)-3-Hydroxyadipyl-CoA + NAD+ <=> 3-Oxoadipyl-CoA + NADH + H+ (R06941, EC 1.1.1.157). Catalysed by 3-hydroxybutyryl-CoA dehydrogenase: CHSO_0751, CHSO_3145.
(9) 3-Oxoadipyl-CoA <=> Succinyl-CoA. Succinyl-CoA + Acetyl-CoA <=> CoA + 3-Oxoadipyl-CoA (R00829, EC 2.3.1.16, 2.3.1.174). Catalysed by acetyl-CoA acyltransferase: CHSO_2394; 3-oxoadipyl-CoA thiolase: CHSO_0755.

Methylcitrate cycle (module M00982, partly present):
(1) Oxaloacetate + Propanoyl-CoA <=> 2-Methylcitrate. Reaction R00931. No gene is listed for this step.
(2) 2-Methylcitrate <=> 2-Methyl-trans-aconitate. Reaction R11263. No gene is listed for this step.
(3) 2-Methyl-trans-aconitate <=> (Z)-But-2-ene-1,2,3-tricarboxylate. Reaction R11264. No gene is listed for this step.
(4) (Z)-But-2-ene-1,2,3-tricarboxylate <=> (2S,3R)-3-Hydroxybutane-1,2,3-tricarboxylate. (2S,3R)-3-Hydroxybutane-1,2,3-tricarboxylate <=> (Z)-But-2-ene-1,2,3-tricarboxylate + H2O (R04425, EC 4.2.1.99). Catalysed by aconitate hydratase 2 / 2-methylisocitrate dehydratase: CHSO_4705; aconitate hydratase A / 2-methylisocitrate dehydratase: CHSO_4706.
(5) (2S,3R)-3-Hydroxybutane-1,2,3-tricarboxylate <=> Succinate. (2S,3R)-3-Hydroxybutane-1,2,3-tricarboxylate <=> Pyruvate + Succinate (R00409, EC 4.1.3.30). Catalysed by isocitrate/methylisocitrate lyase: aceA (CHSO_4127).
(6) Succinate <=> Fumarate. Reaction R02164 (CHSO_3902, CHSO_4475, frdB2, CHSO_4474, CHSO_3901, CHSO_4476), as in step 6 of module M00173.
(7) Fumarate <=> (S)-Malate. Reaction R01082 (CHSO_4788, CHSO_4789), as in step 5 of module M00173.
(8) (S)-Malate <=> Oxaloacetate. Reaction R00342 (CHSO_3895), as in step 2 of module M00168. Alternatively: (S)-Malate + Quinone <=> Oxaloacetate + Hydroquinone (R00361, EC 1.1.5.4). Catalysed by malate dehydrogenase (quinone): mdh2 (CHSO_0972).

Semi-phosphorylative Entner-Doudoroff pathway, gluconate => glycerate-3P (module M00308, partly present):
(1) D-Gluconic acid <=> 2-Dehydro-3-deoxy-D-gluconate. Reaction R01538. No gene is listed for this step.
(2) 2-Dehydro-3-deoxy-D-gluconate <=> 2-Dehydro-3-deoxy-6-phospho-D-gluconate. ATP + 2-Dehydro-3-deoxy-D-gluconate <=> ADP + 2-Dehydro-3-deoxy-6-phospho-D-gluconate (R01541, EC 2.7.1.45). Catalysed by 2-dehydro-3-deoxygluconokinase: CHSO_3308.
(3) 2-Dehydro-3-deoxy-6-phospho-D-gluconate <=> D-Glyceraldehyde 3-phosphate + Pyruvate (R05605, EC 4.1.2.14). Catalysed by 2-dehydro-3-deoxyphosphogluconate aldolase / (4S)-4-hydroxy-2-oxoglutarate aldolase: CHSO_3307.
(4) D-Glyceraldehyde 3-phosphate <=> 3-Phospho-D-glyceroyl phosphate. Reaction R01061 (gap), as in step 3 of module M00165.
(5) 3-Phospho-D-glyceroyl phosphate <=> 3-Phospho-D-glycerate. Reaction R01512 (CHSO_0549), as in step 2 of module M00165.

Assimilatory sulfate reduction, sulfate => H2S (module M00176, partly present):
(1) Sulfate <=> Adenylyl sulfate. ATP + Sulfate <=> Diphosphate + Adenylyl sulfate (R00529, EC 2.7.7.4). Catalysed by sulfate adenylyltransferase subunit 1: cysNC (CHSO_2645); sulfate adenylyltransferase subunit 2: CHSO_2644.
(2) Adenylyl sulfate <=> 3'-Phosphoadenylyl sulfate. Reaction R00509. No gene is listed for this step.
(3) 3'-Phosphoadenylyl sulfate <=> Sulfite. Thioredoxin + 3'-Phosphoadenylyl sulfate <=> Thioredoxin disulfide + Sulfite + Adenosine 3',5'-bisphosphate (R02021, EC 1.8.4.8). Catalysed by phosphoadenosine phosphosulfate reductase: CHSO_2643.
(4) Sulfite <=> Hydrogen sulfide. Hydrogen sulfide + 3 NADP+ + 3 H2O <=> Sulfite + 3 NADPH + 3 H+ (R00858, EC 1.8.1.2). Catalysed by sulfite reductase (NADPH) flavoprotein alpha-component: cysJ (CHSO_2649); sulfite reductase (NADPH) hemoprotein beta-component: cysI (CHSO_2650).

Further reactions:
  Acetyl-CoA <=> Malonyl-CoA. ATP + Acetyl-CoA + HCO3- <=> ADP + Orthophosphate + Malonyl-CoA (R00742, EC 6.4.1.2). Catalysed by acetyl-CoA carboxylase, biotin carboxylase subunit: CHSO_4533; acetyl-CoA carboxylase carboxyl transferase subunit alpha: CHSO_4547; acetyl-CoA carboxylase carboxyl transferase subunit beta: CHSO_0485; acetyl-CoA carboxylase biotin carboxyl carrier protein: CHSO_4532.
  (S)-Methylmalonyl-CoA <=> (R)-Methylmalonyl-CoA. (R)-Methylmalonyl-CoA <=> (S)-Methylmalonyl-CoA (R02765, EC 5.1.99.1). Catalysed by methylmalonyl-CoA/ethylmalonyl-CoA epimerase: mce (CHSO_0902).
  (R)-Methylmalonyl-CoA <=> Succinyl-CoA (R00833, EC 5.4.99.2). Catalysed by methylmalonyl-CoA mutase: bhbA (CHSO_2807), mutB (CHSO_4777).
  (S)-3-Hydroxybutanoyl-CoA <=> Acetoacetyl-CoA. (S)-3-Hydroxybutanoyl-CoA + NAD+ <=> Acetoacetyl-CoA + NADH + H+ (R01975, EC 1.1.1.35). Catalysed by 3-hydroxyacyl-CoA dehydrogenase: CHSO_2396.
  Acetoacetyl-CoA <=> Acetyl-CoA. 2 Acetyl-CoA <=> CoA + Acetoacetyl-CoA (R00238, EC 2.3.1.16, 2.3.1.9). Catalysed by acetyl-CoA C-acetyltransferase: fadI (CHSO_0305), atoB2 (CHSO_2345), CHSO_2793; acetyl-CoA acyltransferase: CHSO_2394.
  (2S)-Ethylmalonyl-CoA <=> (2R)-Ethylmalonyl-CoA (R09979, EC 5.1.99.1). Catalysed by methylmalonyl-CoA/ethylmalonyl-CoA epimerase: mce.
  Oxaloacetate + Acetyl-CoA <=> Citrate. Citrate + CoA <=> Acetyl-CoA + H2O + Oxaloacetate (R00351, EC 2.3.3.1). Catalysed by citrate synthase: CHSO_0049.
  Isocitrate <=> Oxalosuccinate. Isocitrate + NADP+ <=> Oxalosuccinate + NADPH + H+ (R01899, EC 1.1.1.42). Catalysed by isocitrate dehydrogenase: CHSO_3119.
  Oxalosuccinate <=> 2-Oxoglutarate. Oxalosuccinate <=> 2-Oxoglutarate + CO2 (R00268, EC 1.1.1.42). Catalysed by isocitrate dehydrogenase: CHSO_3119.
  2-Oxoglutarate <=> L-Glutamate. L-Glutamate + NADP+ + H2O <=> 2-Oxoglutarate + Ammonia + NADPH + H+ (R00248, EC 1.4.1.4). Catalysed by glutamate dehydrogenase (NADP+): CHSO_0398.
  5-Oxopentanoate <=> Glutarate. 5-Oxopentanoate + NAD+ + H2O <=> Glutarate + NADH + H+ (R02401, EC 1.2.1.20). Catalysed by succinate-semialdehyde dehydrogenase / glutarate-semialdehyde dehydrogenase: CHSO_4459.
  Glutaryl-CoA <=> Crotonoyl-CoA. Glutaryl-CoA + Electron-transferring flavoprotein <=> Crotonoyl-CoA + Reduced electron-transferring flavoprotein + CO2 (R02488, EC 1.3.8.6). Catalysed by glutaryl-CoA dehydrogenase: CHSO_2270, gcdH2 (CHSO_4748).
  L-2-Aminoadipate 6-semialdehyde <=> L-2-Aminoadipate (R13037). Catalysed by L-aminoadipate-semialdehyde dehydrogenase: CHSO_2424.
  Glycine <=> L-Serine. 5,10-Methylenetetrahydrofolate + Glycine + H2O <=> Tetrahydrofolate + L-Serine (R00945, EC 2.1.2.1). Catalysed by glycine hydroxymethyltransferase: CHSO_4009.
  Hydroxypyruvate <=> D-Glycerate. D-Glycerate + NAD+ <=> Hydroxypyruvate + NADH + H+ (R01388, EC 1.1.1.26). Catalysed by glyoxylate reductase: gyaR (CHSO_3137).
  2-Phospho-D-glycerate <=> Phosphoenolpyruvate. 2-Phospho-D-glycerate <=> Phosphoenolpyruvate + H2O (R00658, EC 4.2.1.11). Catalysed by enolase 1/2/3: CHSO_0050.
  2-Hydroxy-6-ketononatrienedioate <=> 2-Hydroxy-2,4-pentadienoate. 2-Hydroxy-6-ketononatrienedioate + H2O <=> 2-Hydroxy-2,4-pentadienoate + Fumarate (R06789, EC 3.7.1.14). Catalysed by 2-hydroxy-6-oxonona-2,4-dienedioate hydrolase: mhpC (CHSO_0638).
  Acetate <=> Acetyl-CoA. ATP + Acetate + CoA <=> AMP + Diphosphate + Acetyl-CoA (R00235, EC 6.2.1.1). Catalysed by acetyl-CoA synthetase: acsA (CHSO_1856).
  10-Formyltetrahydrofolate <=> 5,10-Methenyltetrahydrofolate. 5,10-Methenyltetrahydrofolate + H2O <=> 10-Formyltetrahydrofolate + H+ (R01655, EC 3.5.4.9). Catalysed by methylenetetrahydrofolate dehydrogenase (NADP+) / methenyltetrahydrofolate cyclohydrolase: folD (CHSO_4755).
  5,10-Methenyltetrahydrofolate <=> 5,10-Methylenetetrahydrofolate. 5,10-Methylenetetrahydrofolate + NADP+ <=> 5,10-Methenyltetrahydrofolate + NADPH (R01220, EC 1.5.1.5). Catalysed by methylenetetrahydrofolate dehydrogenase (NADP+) / methenyltetrahydrofolate cyclohydrolase: folD.
  5,10-Methylenetetrahydrofolate <=> 5-Methyltetrahydrofolate. 5-Methyltetrahydrofolate + NAD+ <=> 5,10-Methylenetetrahydrofolate + NADH + H+ (R07168, EC 1.5.1.54). Catalysed by methylenetetrahydrofolate reductase (NADH): metF (CHSO_0005).
  (2R)-3-Sulfolactate <=> 3-Sulfopyruvate. (2R)-3-Sulfolactate + NAD+ <=> 3-Sulfopyruvate + NADH + H+ (R07136, EC 1.1.1.37). Catalysed by malate dehydrogenase: CHSO_3895.
  L-Aspartate <=> 4-Phospho-L-aspartate. ATP + L-Aspartate <=> ADP + 4-Phospho-L-aspartate (R00480, EC 2.7.2.4). Catalysed by aspartate kinase: CHSO_3792; bifunctional aspartokinase / homoserine dehydrogenase 1: CHSO_0010, thrA (CHSO_4218).
  4-Phospho-L-aspartate <=> L-Aspartate 4-semialdehyde. L-Aspartate 4-semialdehyde + Orthophosphate + NADP+ <=> 4-Phospho-L-aspartate + NADPH + H+ (R02291, EC 1.2.1.11). Catalysed by aspartate-semialdehyde dehydrogenase: CHSO_0248.
  5-Carboxymethyl-2-hydroxymuconate <=> 5-Carboxy-2-oxohept-3-enedioate (R04379, EC 5.3.3.10). Catalysed by 5-carboxymethyl-2-hydroxymuconate isomerase: hpcD (CHSO_4370).
  L-Ribulose 5-phosphate <=> D-Xylulose 5-phosphate (R05850, EC 5.1.3.4). Catalysed by L-ribulose-5-phosphate 4-epimerase: araD (CHSO_3293).
  D-Galacturonate <=> D-Tagaturonate (R01983, EC 5.3.1.12). Catalysed by glucuronate isomerase: uxaC (CHSO_3309).
  D-Fructose 6-phosphate <=> D-Fructose 1,6-bisphosphate. ATP + D-Fructose 6-phosphate <=> ADP + D-Fructose 1,6-bisphosphate (R00756, EC 2.7.1.11). Catalysed by 6-phosphofructokinase 1: CHSO_4266; 6-phosphofructokinase 2: pfkB (CHSO_3382).
  Oxaloacetate <=> Phosphoenolpyruvate. ATP + Oxaloacetate <=> ADP + Phosphoenolpyruvate + CO2 (R00341, EC 4.1.1.49). Catalysed by phosphoenolpyruvate carboxykinase (ATP): CHSO_0168.
  (S)-Malate <=> Pyruvate + CO2. (S)-Malate + NADP+ <=> Pyruvate + CO2 + NADPH + H+ (R00216, EC 1.1.1.40). Catalysed by malate dehydrogenase (oxaloacetate-decarboxylating)(NADP+): maeB (CHSO_0803).
